Campylobacter_jejuni_subsp._jejuni_NCTC_11168_SEED_model (dengxiao01/model_contorl), a genome-scale metabolic model of Campylobacter jejuni subsp. jejuni NCTC 11168 = ATCC 700819: subsystems with one or two reactions
The model file names no subsystems; reactions are grouped by the subsystem or pathway that their identifiers have in BiGG, VMH, KEGG or MetaCyc, so a group may be only a fragment of its pathway.

- ATP + NH4(+) + L-glutamate => H(+) + L-glutamine + ADP + phosphate in the cytoplasm. mnxr100024c3 (EC 6.3.1.2), encoded by peg.649.
Subsystem: Glutamate metabolism;Nitrogen metabolism

- ATP + NH4(+) + undecaprenyldiphospho-N-acetyl-(N-acetylglucosaminyl)muramoyl-L-alanyl-D-glutamyl-L-lysyl-D-alanyl-D-alanine => ADP + undecaprenyldiphospho-N-acetyl-(N-acetylglucosaminyl)muramoyl-L-alanyl-D-glutaminyl-L-lysyl-D-alanyl-D-alanine + phosphate in the cytoplasm. mnxr100252c3 (EC 6.3.1.2), encoded by peg.649.
Subsystem: Peptidoglycan Metabolism

- glycolate + O2 => glyoxylate + H2O2 in the cytoplasm. mnxr100338c3 (EC 1.1.3.15), encoded by peg.1138.
Subsystem: Glyoxylate and dicarboxylate metabolism

- H(+) + L-aspartate 4-semialdehyde + NADPH <=> L-homoserine + NADP(+) in the cytoplasm. mnxr100734c3 (EC 1.1.1.3), encoded by peg.138.
Subsystem: Glycine, serine and threonine metabolism;Lysine biosynthesis

- NADH + H(+) + L-aspartate 4-semialdehyde <=> L-homoserine + NAD(+) in the cytoplasm. mnxr100735c3 (EC 1.1.1.3), encoded by peg.138.
Subsystem: Amino acid metabolism: Homoserine biosynthesis

- PMF [extracellular region] + K(+) [cytoplasm] <=> PMF [cytoplasm] + K(+) [extracellular region]. mnxr100939c2c3, encoded by peg.1207 and peg.1208.
Subsystem: Transport, Golgi Apparatus

- (S)-malate + NADP(+) => CO2 + pyruvate + NADPH in the cytoplasm. mnxr101443c3 (EC 1.1.1.38, 1.1.1.39, 1.1.1.40, 1.1.1.42), encoded by peg.1211.
Subsystem: Carbon fixation;Pyruvate metabolism

- 7 PMF [extracellular region] + 2 ubiquinol-8 [cytoplasm] + 2 NAD(+) [cytoplasm] <=> 7 PMF [cytoplasm] + 2 NADH [cytoplasm] + 2 H(+) [cytoplasm] + 2 ubiquinone-8 [cytoplasm]. mnxr101873c3c2 (EC 1.6.5.3), encoded by peg.1472 and peg.1473 and peg.1474 and peg.1475 and peg.1476 and peg.1477 and peg.1478 and peg.1479 and peg.1481 and peg.1482 and peg.1483 and peg.1484 and peg.1485.
Subsystem: Oxidoreduction of electron transfer metabolites

- dTDP + H(+) + NADP(+) <=> dTTP + NAD(+) in the cytoplasm. mnxr101887c3 (EC 2.7.1.23), encoded by peg.602.
Subsystem: Nucleotides and nucleic acids

- N-acetyl-L-glutamate + L-ornithine <=> L-glutamate + N(2)-acetyl-L-ornithine in the cytoplasm. mnxr102221c3 (EC 2.3.1.35), no gene assigned.
- N-acetyl-L-glutamate 5-semialdehyde + L-glutamate <=> 2-oxoglutarate + N(2)-acetyl-L-ornithine in the cytoplasm. mnxr95388c3 (EC 2.6.1.11), encoded by peg.200.
Subsystem: Amino acid metabolism: Proline and Arginine metabolism

- H(+) + pyruvate + thiamine diphosphate => CO2 + 2-(1-hydroxyethyl)thiamine diphosphate in the cytoplasm. mnxr102428c3 (EC 1.2.4.1, 2.2.1.6, 4.1.1.1), encoded by peg.535 and peg.536.
Subsystem: Glycolysis/Gluconeogensis/Butanoate metabolism

- NADH + H(+) + 3-phosphooxypyruvate <=> (2R)-3-phosphoglycerate + NAD(+) in the cytoplasm. mnxr102527c3 (EC 1.1.1.95), encoded by peg.822.
- (6R)-5,10-methylene-5,6,7,8-tetrahydrofolate + glycine + H2O <=> (6S)-5,6,7,8-tetrahydrofolate + L-serine in the cytoplasm. mnxr188117c3 (EC 2.1.2.1), encoded by peg.370.
Subsystem: Glycine and Serine Metabolism

- (2R)-2-phosphoglycerate <=> (2R)-3-phosphoglycerate in the cytoplasm. mnxr102547c3 (EC 5.4.2.1, 5.4.2.11, 5.4.2.12), encoded by peg.402.
Subsystem: Glycolysis/Gluconeogenesis/Entner-Doudoroff pathway

- hexadecanoate + H(+) + 2-hexadecanoyl-sn-glycero-3-phosphoethanolamine <=> 1,2-dihexadecanoyl-sn-glycero-3-phosphoethanolamine + H2O in the cytoplasm. mnxr102977c3 (EC 3.1.1.32), encoded by peg.1639.
Subsystem: Fatty Acid Metabolism

- ATP + oxaloacetate => CO2 + ADP + phosphoenolpyruvate in the cytoplasm. mnxr103099c3 (EC 4.1.1.49), encoded by peg.862.
- succinate + glyoxylate <=> isocitrate(3-) in the cytoplasm. mnxr191123c3 (EC 4.1.3.1), no gene assigned.
Subsystem: Anaplerotic Reactions

- ATP + (R)-4'-phosphopantothenate + L-cysteine => diphosphate + H(+) + AMP + N-[(R)-4-phosphopantothenoyl]-L-cysteine in the cytoplasm. mnxr103120c3 (EC 6.3.2.5, 6.3.2.51), encoded by peg.761.
Subsystem: CoA Biosynthesis

- H(+) + thiamine diphosphate + AMP <=> ATP + thiamine in the cytoplasm. mnxr104886c3 (EC 2.7.6.2), no gene assigned.
- H(+) + pyruvate + D-glyceraldehyde 3-phosphate => CO2 + 1-deoxy-D-xylulose 5-phosphate in the cytoplasm. mnxr153417c3 (EC 2.2.1.7), encoded by peg.290.
Subsystem: Thiamine metabolism

- 4-amino-5-hydroxymethyl-2-methylpyrimidine + H(+) + 5-(2-hydroxyethyl)-4-methylthiazole <=> thiamine + H2O in the cytoplasm. mnxr104901c3 (EC 3.5.99.2), encoded by peg.408.
Subsystem: Cofactor and Prosthetic Group Metabolism

- dUMP + ATP <=> ADP + dUDP in the cytoplasm. mnxr105160c3 (EC 2.7.4.13, 2.7.4.14, 2.7.4.4, 2.7.4.9), encoded by peg.1199.
Subsystem: Nucleotides

- (S)-oxalosuccinate + H(+) => CO2 + 2-oxoglutarate in the cytoplasm. mnxr105305c3 (EC 1.1.1.42, 4.1.1.-), encoded by peg.493.
- (S)-oxalosuccinate + H(+) + NADPH <=> NADP(+) + isocitrate(3-) in the cytoplasm. mnxr191204c3 (EC 1.1.1.42), encoded by peg.493.
Subsystem: Energy Production and Conversion

- beta-D-fructose 6-phosphate + D-glyceraldehyde 3-phosphate <=> D-xylulose 5-phosphate + D-erythrose 4-phosphate in the cytoplasm. mnxr106812c3 (EC 2.2.1.1), encoded by peg.1551.
Subsystem: Carbon fixation in photosynthetic organisms

- H(+) + 5-amino-1-(5-phospho-D-ribosyl)imidazole-4-carboxylate => 5-amino-1-(5-phospho-beta-D-ribosyl)imidazole + CO2 in the cytoplasm. mnxr108735c3 (EC 4.1.1.21, 5.4.99.18), encoded by peg.652.
Subsystem: IMP Biosynthesis

- octadecanoyl-CoA + sn-glycerol 3-phosphate => CoA + 1-octadecanoyl-sn-glycero-3-phosphate in the cytoplasm. mnxr127022c3 (EC 2.3.1.15), encoded by peg.298 and peg.326.
Subsystem: superpathway of phospholipid biosynthesis I (bacteria)

- dTDP-alpha-D-glucose + diphosphate <=> alpha-D-glucose 1-phosphate + H(+) + dTTP in the cytoplasm. mnxr133779c3 (EC 2.7.7.24), no gene assigned.
Subsystem: Streptomycin biosynthesis

- (S)-5-hydroxyisourate + H2O => CO2 + allantoin in the cytoplasm. mnxr134600c3, spontaneous (no gene).
Subsystem: Purine catabolism

- 2 4-amino-5-hydroxymethyl-2-methylpyrimidine + 2 H(+) + 2 glycolaldehyde + O2 + 2 phosphate <=> 2 5-amino-1-(5-phospho-beta-D-ribosyl)imidazole + 2 H2O in the cytoplasm. mnxr136143c3, encoded by peg.418.
Subsystem: Coenzymes and prosthetic groups

- (2E,6E,10E)-geranylgeranyl diphosphate + isopentenyl diphosphate => diphosphate + (2E,6E,10E,14E)-geranylfarnesyl diphosphate in the cytoplasm. mnxr145011c3 (EC 2.5.1.81), encoded by peg.1550 or peg.503.
Subsystem: ophiobolin F biosynthesis

- (S)-4,5-dihydroxypentane-2,3-dione + L-homocysteine <=> S-(5-deoxy-beta-D-ribos-5-yl)-L-homocysteine in the cytoplasm. mnxr146295c3 (EC 4.4.1.21), encoded by peg.1123.
Subsystem: S-adenosyl-L-methionine cycle I

- selenophosphate + 2 H(+) + AMP + phosphate <=> ATP + hydrogenselenide + H2O in the cytoplasm. mnxr146403c3 (EC 2.7.9.3), encoded by peg.1677.
Subsystem: Selenoamino acid metabolism

- L-serine => pyruvate + NH4(+) in the cytoplasm. mnxr146410c3 (EC 4.1.99.1, 4.2.1.13, 4.2.1.22, 4.2.3.1, 4.3.1.15, 4.3.1.17, 4.3.1.19), encoded by peg.1530.
Subsystem: Amino acid metabolism: Glycine, Serine and Threonine metabolism

- UDP-N-acetyl-alpha-D-galactosamine <=> UDP-N-acetyl-alpha-D-glucosamine in the cytoplasm. mnxr146642c3 (EC 5.1.3.2, 5.1.3.7), encoded by peg.1057 or peg.1346.
Subsystem: Aminosugars metabolism

- D-glutamate + ATP + UDP-N-acetyl-alpha-D-muramoyl-L-alanine => H(+) + ADP + UDP-N-acetyl-alpha-D-muramoyl-L-alanyl-D-glutamate + phosphate in the cytoplasm. mnxr146663c3 (EC 6.3.2.9), encoded by peg.400.
Subsystem: D-Glutamine and D-glutamate metabolism

- coproporphyrinogen I + 4 CO2 <=> 4 H(+) + uroporphyrinogen I in the cytoplasm. mnxr146717c3 (EC 4.1.1.37), encoded by peg.1168.
Subsystem: Heme synthesis

- 2-Aminoadipate 6-semialdehyde => L-1-piperideine-6-carboxylate + H2O in the cytoplasm. mnxr147608c3 (EC 1.4.1.18), spontaneous (no gene).
Subsystem: Tropane, piperidine and pyridine alkaloid biosynthesis

- NADH + trans-Hexadec-2-enoyl-[acp] => palmitoyl-[acyl-carrier protein] (OLD) + NAD(+) in the cytoplasm. mnxr149092c3 (EC 1.3.1.9, 2.3.1.-, 2.3.1.86), encoded by peg.1319.
Subsystem: Fatty acid biosynthesis, mitochondria

- O2 + NADPH + 3-methyl-6-methoxy-2-all-trans-octaprenyl-1,4-benzoquinone => 3-demethylubiquinol-8 + NADP(+) + H2O in the cytoplasm. mnxr149443c3 (EC 1.14.13.-), no gene assigned.
- (S)-S-adenosyl-L-methionine + 3-demethylubiquinol-8 <=> S-adenosyl-L-homocysteine + ubiquinone-8 in the cytoplasm. mnxr149256c3 (EC 2.1.1.64), no gene assigned.
Subsystem: Ubiquinone and other terpenoid-quinone biosynthesis

- UTP + alpha-D-glucose 1-phosphate + H(+) <=> UDP-alpha-D-glucose + diphosphate in the cytoplasm. mnxr152166c3 (EC 2.7.7.23, 2.7.7.64, 2.7.7.9), encoded by peg.1445.
Subsystem: Pentose and glucuronate interconversions

- UDP-alpha-D-glucose <=> UDP-alpha-D-galactose in the cytoplasm. mnxr152254c3 (EC 5.1.3.2), encoded by peg.1057 or peg.1346.
Subsystem: Nucleotide sugar metabolism

- (S)-S-adenosyl-L-methionine + (S)-8-amino-7-oxononanoate <=> (7R,8S)-7,8-diammoniononanoate + S-adenosyl-4-methylsulfanyl-2-oxobutanoate in the cytoplasm. mnxr152975c3 (EC 2.6.1.62), encoded by peg.276.
- biotinyl-5'-AMP + diphosphate => H(+) + biotin + ATP in the cytoplasm. mnxr190726c3 (EC 6.2.1.11, 6.3.4.10, 6.3.4.11, 6.3.4.15, 6.3.4.9), encoded by peg.88.
Subsystem: Biotin metabolism

- ATP + H2O => H(+) + ADP + phosphate in the cytoplasm. mnxr153054c3 (EC 2.3.1.193, 2.7.1.1, 2.7.1.2, 2.7.11.24, 3.1.3.1, 3.1.3.2, 3.1.3.29, 3.4.21.53, 3.6.1.-, 3.6.1.15, 3.6.1.3, 3.6.1.5, 3.6.1.8, 3.6.2.1, 3.6.3.1, 3.6.3.10, 3.6.3.11, 3.6.3.12, 3.6.3.14, 3.6.3.15, 3.6.3.16, 3.6.3.17, 3.6.3.18, 3.6.3.19, 3.6.3.2, 3.6.3.20, 3.6.3.21, 3.6.3.22, 3.6.3.23, 3.6.3.24, 3.6.3.25, 3.6.3.26, 3.6.3.27, 3.6.3.28, 3.6.3.29, 3.6.3.3, 3.6.3.30, 3.6.3.31, 3.6.3.32, 3.6.3.33, 3.6.3.34, 3.6.3.35, 3.6.3.36, 3.6.3.37, 3.6.3.38, 3.6.3.39, 3.6.3.4, 3.6.3.40, 3.6.3.41, 3.6.3.42, 3.6.3.43, 3.6.3.44, 3.6.3.46, 3.6.3.47, 3.6.3.48, 3.6.3.49, 3.6.3.5, 3.6.3.50, 3.6.3.51, 3.6.3.52, 3.6.3.53, 3.6.3.54, 3.6.3.55, 3.6.3.6, 3.6.3.7, 3.6.3.8, 3.6.3.9, 3.6.4.1, 3.6.4.10, 3.6.4.11, 3.6.4.12, 3.6.4.13, 3.6.4.2, 3.6.4.3, 3.6.4.4, 3.6.4.5, 3.6.4.6, 3.6.4.7, 3.6.4.8, 3.6.4.9, 5.6.1.1, 5.6.1.7, 5.6.1.8, 7.1.2.1, 7.1.2.2, 7.6.2.1, 7.6.2.2), spontaneous (no gene).
Subsystem: Biomass and maintenance functions

- (S)-S-adenosyl-L-methionine + demethylphylloquinone => S-adenosyl-L-homocysteine + phylloquinone + H(+) in the cytoplasm. mnxr153385c3 (EC 2.1.1.163), encoded by peg.293.
Subsystem: Phylloquinone biosynthesis

- beta-D-fructose 1,6-bisphosphate <=> D-glyceraldehyde 3-phosphate + dihydroxyacetone phosphate in the cytoplasm. mnxr153519c3 (EC 4.1.2.13, 4.1.2.40), encoded by peg.558.
- formate + NAD(+) => NADH + CO2 in the cytoplasm. mnxr99475c3 (EC 1.17.1.9, 1.2.1.2), encoded by peg.1423.
Subsystem: Methane metabolism

- (2E,6E)-farnesyl diphosphate + isopentenyl diphosphate => diphosphate + (2E,6E,10E)-geranylgeranyl diphosphate in the cytoplasm. mnxr153608c3 (EC 2.5.1.29), encoded by peg.1550 or peg.503.
Subsystem: Cholesterol metabolism

- L-glutamate 5-semialdehyde => (S)-1-pyrroline-5-carboxylate + H(+) + H2O in the cytoplasm. mnxr153703c3, spontaneous (no gene).
Subsystem: Proline Metabolism

- (heptosyl)2-Kdo2-lipid A + H(+) + ADP <=> ADP-L-glycero-beta-D-manno-heptose + L-alpha-D-Hep-(1->5)-[alpha-Kdo-(2->4)]-alpha-Kdo-(2->6)-lipid A in the cytoplasm. mnxr188232c3 (EC 2.-.-.-), encoded by peg.1073.
Subsystem: Lipid A-core biosynthesis (E. coli K-12)

- deamido-NAD(+) + diphosphate <=> nicotinate beta-D-ribonucleotide + H(+) + ATP in the cytoplasm. mnxr188513c3 (EC 2.7.7.1, 2.7.7.18), encoded by peg.1323.
Subsystem: NAD Metabolism

- NADH + (2S)-2-methylbutanoyl-CoA + CO2 <=> (S)-3-methyl-2-oxopentanoate + CoA + NAD(+) in the cytoplasm. mnxr188589c3 (EC 1.2.1.-, 1.2.1.25, 1.2.4.4, 1.8.1.4, 2.3.1.168), no gene assigned.
- L-leucine + 2-oxoglutarate <=> 4-methyl-2-oxopentanoate + L-glutamate in the cytoplasm. mnxr192686c3 (EC 2.6.1.1, 2.6.1.42, 2.6.1.57, 2.6.1.6, 2.6.1.67, 2.6.1.88), encoded by peg.241.
Subsystem: Valine, leucine and isoleucine degradation

- 5-phospho-beta-D-ribosylamine + glycine + ATP => N(1)-(5-phospho-beta-D-ribosyl)glycinamide + H(+) + ADP + phosphate in the cytoplasm. mnxr188698c3 (EC 6.3.4.13), encoded by peg.1175.
Subsystem: Purine metabolism (De novo)

- alpha-D-ribose 5-phosphate + uracil <=> 2 H(+) + psi-UMP + H2O in the cytoplasm. mnxr188712c3 (EC 3.2.-.-, 4.2.1.70), encoded by (peg.1028 and peg.1674) or peg.1205.
Subsystem: Translation

- acetyl-CoA + L-serine => O-acetyl-L-serine + CoA in the cytoplasm. mnxr188826c3 (EC 2.3.1.30), encoded by peg.702.
Subsystem: Cysteine metabolism;Sulfur metabolism

- succinyl-CoA + ADP + phosphate <=> succinate + ATP + CoA in the cytoplasm. mnxr188878c3 (EC 6.2.1.5), encoded by peg.495 and peg.496.
Subsystem: TCA cycle;CO2 fixation

- (S)-S-adenosyl-L-methionine + 6-methoxy-2-all-trans-octaprenyl-1,4-benzoquinone => S-adenosyl-L-homocysteine + H(+) + 3-methyl-6-methoxy-2-all-trans-octaprenyl-1,4-benzoquinone in the cytoplasm. mnxr188982c3 (EC 2.1.1.163, 2.1.1.201), encoded by peg.293.
Subsystem: Ubiquinone Biosynthesis

- UDP + N-acetyl-D-mannosamine + H(+) <=> UDP-N-acetyl-alpha-D-glucosamine + H2O in the cytoplasm. mnxr189886c3 (EC 3.2.1.183, 5.1.3.14, 5.1.3.7), encoded by peg.1068.
Subsystem: Aminosugar metabolism

- 3'-dephospho-CoA + diphosphate <=> H(+) + (R)-4'-phosphopantetheine + ATP in the cytoplasm. mnxr190696c3 (EC 2.7.7.3), encoded by peg.706.
Subsystem: Cofactor and Prosthetic Group Biosynthesis, Pantothenate and CoA Biosynthesis

- (S)-3-methyl-2-oxopentanoate + L-glutamate <=> 2-oxoglutarate + L-isoleucine in the cytoplasm. mnxr190730c3 (EC 2.6.1.42), encoded by peg.241.
- L-valine + 2-oxoglutarate <=> 3-methyl-2-oxobutanoate + L-glutamate in the cytoplasm. mnxr96230c3 (EC 2.6.1.42, 2.6.1.6), encoded by peg.241.
Subsystem: Valine, leucine and isoleucine degradation;Valine, leucine and isoleucine biosynthesis

- beta-D-fructose 1-phosphate <=> D-glyceraldehyde + dihydroxyacetone phosphate in the cytoplasm. mnxr191073c3 (EC 4.1.2.13), encoded by peg.558.
- GDP-4-dehydro-alpha-D-rhamnose + H(+) + NADPH <=> GDP-L-fucose + NADP(+) in the cytoplasm. mnxr191950c3 (EC 1.1.1.271), encoded by peg.1347.
Subsystem: Fructose and mannose metabolism

- (2E)-geranyl diphosphate + isopentenyl diphosphate => (2E,6E)-farnesyl diphosphate + diphosphate in the cytoplasm. mnxr191085c3 (EC 2.5.1.1, 2.5.1.10, 2.5.1.29), encoded by peg.1550 or peg.503.
Subsystem: Biosynthesis of steroids: Terpenoid backbone synthesis

- (2E,6E)-farnesyl diphosphate + isopentenyl diphosphate => (2Z,6E,10E)-geranylgeranyl diphosphate + diphosphate in the cytoplasm. mnxr191093c3 (EC 2.5.1.-), encoded by peg.763.
Subsystem: N-Glycan biosynthesis

- 2 O2- + 2 H(+) => H2O2 + O2 in the cytoplasm. mnxr191197c3 (EC 1.15.1.1), encoded by peg.157.
Subsystem: superoxide radicals degradation

- L-aspartate + 2-oxoglutarate <=> oxaloacetate + L-glutamate in the cytoplasm. mnxr192556c3 (EC 2.6.1.1, 2.6.1.19, 2.6.1.42, 2.6.1.5, 2.6.1.57), encoded by peg.139 or peg.701.
Subsystem: Alanine and aspartate metabolism;Glycine, serine and threonine metabolism

- FADH2 + fumarate <=> FAD + H(+) + succinate in the cytoplasm. mnxr192660c3 (EC 1.3.99.1), encoded by (peg.377 and peg.378) or (peg.405 and peg.406).
Subsystem: Carbon fixation pathways in prokaryotes

- (2Z,6E,10E)-geranylgeranyl diphosphate + 7 isopentenyl diphosphate => di-trans,octa-cis-undecaprenyl diphosphate + 7 diphosphate in the cytoplasm. mnxr195401c3 (EC 2.5.1.31), encoded by peg.763.
- H(+) + (2E)-4-hydroxy-3-methylbut-2-enyl diphosphate + NADPH => dimethylallyl diphosphate + NADP(+) + H2O in the cytoplasm. mnxr97525c3 (EC 1.17.1.2), encoded by peg.825.
Subsystem: Terpenoid backbone biosynthesis

- agmatine + H2O => N-carbamoylputrescine + NH4(+) in the cytoplasm. mnxr95529c3 (EC 3.5.3.12), encoded by peg.879.
- N-carbamoylputrescine + 2 H(+) + H2O => putrescine + CO2 + NH4(+) in the cytoplasm. mnxr96800c3 (EC 3.5.1.53), encoded by peg.877.
Subsystem: Polyamine metabolism

- PMF [extracellular region] + 2-oxoglutarate [extracellular region] <=> PMF [cytoplasm] + 2-oxoglutarate [cytoplasm]. mnxr95661c2c3, encoded by peg.1525.
Subsystem: Transport, Nuclear

- 6-amino-2-oxohexanoate => Delta(1)-piperideine-2-carboxylate + H2O in the cytoplasm. mnxr95853c3, spontaneous (no gene).
Subsystem: Lysine metabolism

- (S)-2-oxo-4-hydroxy-4-carboxy-5-ureidoimidazoline + H(+) => CO2 + allantoin in the cytoplasm. mnxr96142c3 (EC 4.1.1.-), spontaneous (no gene).
Subsystem: Alternate Carbon and Nitrogen source, Nucleotide Metabolism

- 2 H2O2 => O2 + 2 H2O in the cytoplasm. mnxr96455c3 (EC 1.11.1.21, 1.11.1.6, 1.14.18.1), encoded by peg.1309.
Subsystem: ROS Detoxification

- 4 PMF [cytoplasm] + 2 menaquinol-8 [cytoplasm] + O2 [cytoplasm] => 4 PMF [extracellular region] + 2 menaquinone-8 [cytoplasm] + 2 H2O [cytoplasm]. mnxr97032c3c2, encoded by (peg.1110 and peg.1111) or peg.407 or (peg.72 and peg.73).
Subsystem: Redox Metabolism